One subsystem of 32019.101 (emmamglass/PATHGENN), a genome-scale metabolic model of Campylobacter fetus subsp. fetus: 5 reactions and 6 genes.
The model file names no subsystems; reactions are grouped by the subsystem or pathway that their identifiers have in BiGG, VMH, KEGG or MetaCyc, so a group may be only a fragment of its pathway.
The model names genes by KEGG entries, such as cft:CFF04554_0987. These are probably homologs, not this organism's own genes.

- cis-2-Methylaconitate + H2O <=> Methylisocitrate in the cytosol. 2-Methylisocitrate Dehydratase (EC 4.2.1.99), encoded by cft:CFF04554_0987.
- 1-Aminocyclopropane-1-carboxylate + H2O <=> 2-Oxobutyrate + NH3 in the cytosol. 1-Aminocyclopropane-1-Carboxylate Deaminase (EC 3.5.99.7, 4.1.99.4-), encoded by cff:CFF8240_0518.
- Propionyl-CoA + Phosphate <=> Propionyl phosphate + CoA in the cytosol. PTAALT-RXN (EC 2.3.1.-, 2.3.1.222, 2.3.1.8), encoded by cft:CFF04554_0819.
- Propionate + ATP <=> ADP + Propionyl phosphate in the cytosol. ATP:propanoate phosphotransferase (EC 2.7.2.1, 2.7.2.15), encoded by cff:CFF8240_0812.
- 2-Oxopropanal + NADPH + H+ <=> Acetol + NADP in the cytosol. R02528 (EC 1.1.1.-), encoded by cft:CFF04554_0223 or cft:CFF04554_1313.

Subsystem: Propanoate metabolism